Reactions with no subsystem in Streptococcus mutans TCI 169
Subsystem of AGORA2 Streptococcus mutans TCI 169, a genome-scale metabolic model of Streptococcus mutans TCI 169, version 2.01. It holds 12 reactions and 14 genes.

1. ATP synthase (four protons for one ATP) (ATPS4), EC 3.6.3.14
   ADP [cytosol] + 4 H+ [extracellular space] + phosphate [cytosol] => ATP [cytosol] + H2O [cytosol] + 3 H+ [cytosol]
   Genes: K91_RS0106925 and unknown gene and K91_RS0106920 and unknown genes and (K91_RS0106915 or I6L88_RS02085) and K91_RS0106935 and K91_RS0106930 and unknown gene

2. cytochrome oxidase bd (ubiquinol-8: 2 protons) (CYTBD), EC 1.10.3.14
   2 H+ [cytosol] + 0.5 O2 [cytosol] + Ubiquinol-8 [cytosol] => H2O [cytosol] + 2 H+ [extracellular space] + Ubiquinone-8 [cytosol]
   Genes: K91_RS0105255 and unknown genes and K91_RS0105260 and unknown genes

3. Fe2 NAD oxidoreductase (FE2DH)
   2 Fe2+ + H+ + NAD+ <=> 2 Fe3+ + NADH  (cytosol)
   Genes: K91_RS0102430

4. bio1
   0.0079397 10-Formyltetrahydrofolate + 0.0079397 2-Demethylmenaquinone 8 + 0.0079397 5-Methyltetrahydrofolate + 0.0079397 acyl carrier protein + 0.0018061 Peptidoglycan polymer (n subunits) + 0.0079397 Adenosylcobalamin + 0.0018061 Anteisoheptadecanoyllipoteichoic acid (n=24), linked, unsubstituted + 0.0018061 Anteisoheptadecanoyllipoteichoic acid (n=24), linked, N-acetyl-D-glucosamine + 0.0018061 Anteisoheptadecanoyllipoteichoic acid (n=24), linked, D-alanine substituted + 0.0018061 Anteisoheptadecanoyllipoteichoic acid (n=24), linked, glucose substituted + 0.26756 L-alanine + 0.0079397 S-Adenosyl-L-methionine + 0.1934 L-arginine + 0.14833 L-asparagine + 0.14833 L-aspartate + 41.2914 ATP + 0.0079397 calcium(2+) + 0.0079397 Chloride + 0.0085871 cardiolipin (tetraoctadecanoyl, n-C18:0) + 0.0085871 cardiolipin (14-methyl-hexadecanoyl, anteiso-C17) + 0.0085871 cardiolipin (15-methyl-hexadecanoyl, iso-C17) + 0.0079397 CoA + 0.0079397 Co2+ + 0.026124 CTP + 0.0079397 Cu2+ + 0.056954 L-cysteine + 0.017013 dATP + 0.0098639 dCTP + 0.0098639 dGTP + DNA replication + 0.017013 dTTP + 0.0079397 FAD + 0.0079397 Fe2+ + 0.0079397 Fe3+ + 0.261 L-glutamine + 0.261 L-glutamate + 0.40933 Glycine + 0.0018061 glycerol teichoic acid (n=45), linked, unsubstituted + 0.0018061 glycerol teichoic acid (n=45), linked, D-ala substituted + 0.0018061 glycerol teichoic acid (n=45), linked, glucose substituted + 0.0079397 Reduced glutathione + 0.042403 GTP + 41.257 H+ + 0.081948 L-histidine + 0.0018061 Isoheptadecanoyllipoteichoic acid (n=24), linked, unsubstituted + 0.0018061 Isoheptadecanoyllipoteichoic acid (n=24), linked, N-acetyl-D-glucosamine + 0.0018061 Isoheptadecanoyllipoteichoic acid (n=24), linked, D-alanine substituted + 0.0018061 Isoheptadecanoyllipoteichoic acid (n=24), linked, glucose substituted + 0.27043 L-isoleucine + 0.0079397 potassium + 0.34746 L-leucine + 0.3237 L-lysine + 0.1135 L-methionine + 0.0079397 magnesium + 0.0079397 Mn2+ + 0.0079397 Menaquinone 8 + 0.0079397 NAD+ + 0.0079397 NADP+ + 0.0085871 phosphatidylethanolamine (dioctadecanoyl, n-C18:0) + 0.0085871 Phosphatidylethanolamine (14-methyl-hexadecanoyl, anteiso-C17) + 0.0085871 Phosphatidylethanolamine (15-methyl-hexadecanoyl, iso-C17) + 0.0085871 Phosphatidylglycerol (dioctadecanoyl, n-C18:0) + 0.0085871 Phosphatidylglycerol (14-methyl-hexadecanoyl, anteiso-C17) + 0.0085871 Phosphatidylglycerol (15-methyl-hexadecanoyl, iso-C17) + 0.17619 L-phenylalanine + 0.0079397 Protoheme + 0.16103 L-proline + Protein biosynthesis + 0.0079397 Putrescine + 0.0079397 Pyridoxal 5-phosphate + 0.0079397 Ubiquinone-8 + 0.0079397 Riboflavin + RNA transcription + 0.21675 L-serine + 0.0079397 Siroheme + 0.0079397 sulfate + 0.0079397 Spermidine + 0.0018061 Stearoyllipoteichoic acid (n=24), linked, unsubstituted + 0.0018061 Stearoyllipoteichoic acid (n=24), linked, N-acetyl-D-glucosamine + 0.0018061 Stearoyllipoteichoic acid (n=24), linked, D-alanine substituted + 0.0018061 Stearoyllipoteichoic acid (n=24), linked, glucose substituted + 0.0018061 minor teichoic acid (acetylgalactosamine glucose phosphate, n=30) + 0.0079397 5,6,7,8-Tetrahydrofolate + 0.0079397 Thiamine diphosphate + 0.18684 L-threonine + 0.054496 L-tryptophan + 0.11104 L-tyrosine + 0.0018061 Undecaprenyl diphosphate + 0.028225 UTP + 0.30772 L-valine + 0.0079397 Zinc => 0.0072242 Peptidoglycan polymer (n-1 subunits) + 41.257 ADP + 0.0079397 apoprotein + Produced biomass + 0.0079397 Cobinamide + 0.0079397 5,6-Dimethylbenzimidazole + 45.354 H2O + 41.2491 phosphate + 0.1849 Diphosphate  (cytosol)

5. flavin reductase (NAD) (FLVRx), EC 1.5.1.36, 1.5.1.41
   H+ + NADH + Riboflavin => NAD+ + Reduced riboflavin  (cytosol)
   Genes: K91_RS0102575

6. ferredoxin oxidoreductase (FRDOr), EC 1.18.1.2
   Reduced ferredoxin + NADP+ <=> Oxidized ferredoxin + H+ + NADPH  (cytosol)
   Genes: WP_002262017.1

7. NADH dehydrogenase (menaquinone-8 & 0 protons) (NADH10), EC 1.6.5.3
   H+ + Menaquinone 8 + NADH => Menaquinol 8 + NAD+  (cytosol)
   Genes: WP_019322942.1 or I6L88_RS06350

8. NADH dehydrogenase (ubiquinone-8 ) (NADH5), EC 1.6.5.3
   H+ + NADH + Ubiquinone-8 => NAD+ + Ubiquinol-8  (cytosol)
   Genes: I6L88_RS06350 or WP_019322942.1

9. NADH dehydrogenase (ubiquinone-8 & 3.5 protons) (NADH6), EC 1.6.5.3
   4.5 H+ [cytosol] + NADH [cytosol] + Ubiquinone-8 [cytosol] => 3.5 H+ [extracellular space] + NAD+ [cytosol] + Ubiquinol-8 [cytosol]
   Genes: WP_002262226.1

10. NADH dehydrogenase (menaquinone-8 & 2 protons) (NADH7), EC 1.6.5.3
   3 H+ [cytosol] + Menaquinone 8 [cytosol] + NADH [cytosol] => 2 H+ [extracellular space] + Menaquinol 8 [cytosol] + NAD+ [cytosol]
   Genes: WP_002262226.1

11. NADH dehydrogenase (demethylmenaquinone-8 & 2.8 protons) (NADH8), EC 1.6.5.3
   2-Demethylmenaquinone 8 [cytosol] + 3.8 H+ [cytosol] + NADH [cytosol] => 2-Demethylmenaquinol 8 [cytosol] + 2.8 H+ [extracellular space] + NAD+ [cytosol]
   Genes: WP_002262226.1

12. NADH dehydrogenase (demethylmenaquinone-8 & 0 protons) (NADH9), EC 1.6.5.3
   2-Demethylmenaquinone 8 + H+ + NADH => 2-Demethylmenaquinol 8 + NAD+  (cytosol)
   Genes: I6L88_RS06350 or WP_019322942.1